Cardiolipin Biosynthesis CL(13:0/14:0/i-19:0/i-22:0) (SMP0666526)

Organism: Rattus norvegicus
Category: Metabolite Pathway / Metabolic
Propagated by homology from SMP0225839

Summary:
Cardiolipin (CL) is an important component of the inner mitochondrial membrane where it constitutes about 20% of the total lipid composition. It is essential for the optimal function of numerous enzymes that are involved in mitochondrial energy metabolism (Wikipedia). Cardiolipin biosynthesis occurs mainly in the mitochondria, but there also exists an alternative synthesis route for CDP-diacylglycerol that takes place in the endoplasmic reticulum. This second route may supplement this pathway. All membrane-localized enzymes are coloured dark green in the image. First, dihydroxyacetone phosphate (or glycerone phosphate) from glycolysis is used by the cytosolic enzyme glycerol-3-phosphate dehydrogenase [NAD(+)] to synthesize sn-glycerol 3-phosphate. Second, the mitochondrial outer membrane enzyme glycerol-3-phosphate acyltransferase esterifies an acyl-group to the sn-1 position of sn-glycerol 3-phosphate to form 1-acyl-sn-glycerol 3-phosphate (lysophosphatidic acid or LPA). Third, the enzyme 1-acyl-sn-glycerol-3-phosphate acyltransferase converts LPA into phosphatidic acid (PA or 1,2-diacyl-sn-glycerol 3-phosphate) by esterifying an acyl-group to the sn-2 position of the glycerol backbone. PA is then transferred to the inner mitochondrial membrane to continue cardiolipin synthesis. Fourth, magnesium-dependent phosphatidate cytidylyltransferase catalyzes the conversion of PA into CDP-diacylglycerol. Fifth, CDP-diacylglycerol--glycerol-3-phosphate 3-phosphatidyltransferase synthesizes phosphatidylglycerophosphate (PGP). Sixth, phosphatidylglycerophosphatase and protein-tyrosine phosphatase dephosphorylates PGP to form phosphatidylglycerol (PG). Last, cardiolipin synthase catalyzes the synthesis of cardiolipin by transferring a phosphatidyl group from a second CDP-diacylglycerol to PG. It requires a divalent metal cation cofactor.

References:
PMID 15057822, PMID 22673903, PMID 15489334, PMID 15632090